iLca12A_640 (Fxe/biomodels): Ribonucleotide reduction
Organism: an organism or community that the file does not name
8 reactions and 4 genes.

1. Ribonucleotide reductase: ADP (rxn05231), EC 1.17.4.1
   ADP + trdrd -> H2O + dADP + trdox  (cytoplasm)
   Genes: peg1756 and peg1757 and peg1889

2. Ribonucleotide reductase: ATP (rxn05232), EC 1.17.4.2
   ATP + trdrd -> H2O + dATP + trdox  (cytoplasm)
   Genes: peg1135

3. Ribonucleotide reductase: GDP (rxn05233), EC 1.17.4.1
   GDP + trdrd -> H2O + dGDP + trdox  (cytoplasm)
   Genes: peg1756 and peg1757 and peg1889

4. Ribonucleotide reductase: GTP (rxn05234), EC 1.17.4.2
   GTP + trdrd -> H2O + dGTP + trdox  (cytoplasm)
   Genes: peg1135

5. Ribonucleotide reductase: CTP (rxn05235), EC 1.17.4.2
   CTP + trdrd -> H2O + dCTP + trdox  (cytoplasm)
   Genes: peg1135

6. Ribonucleotide reductase: UTP (rxn05236), EC 1.17.4.2
   UTP + trdrd -> H2O + dUTP + trdox  (cytoplasm)
   Genes: peg1135

7. 2'-Deoxyuridine 5'-diphosphate:oxidized-thioredoxin (rxn06075), EC 1.17.4.1
   UDP + trdrd -> H2O + dUDP + trdox  (cytoplasm)
   Genes: peg1756 and peg1757 and peg1889

8. 2'-Deoxycytidine diphosphate:oxidized-thioredoxin 2'-oxidoreductase (rxn06076), EC 1.17.4.1
   CDP + trdrd -> H2O + dCDP + trdox  (cytoplasm)
   Genes: peg1756 and peg1757 and peg1889